Cardiolipin Biosynthesis CL(i-13:0/a-25:0/i-15:0/i-21:0) (SMP0056738, PW057656)

Organism: Homo sapiens
Category: Disease

Summary:
Cardiolipin (CL) is an important component of the inner mitochondrial membrane where it constitutes about 20% of the total lipid composition. It is essential for the optimal function of numerous enzymes that are involved in mitochondrial energy metabolism. (Wikipedia) Cardiolipin biosynthesis occurs mainly in the mitochondria, but there also exists an alternative synthesis route for CDP-diacylglycerol that takes place in the endoplasmic reticulum. This second route may supplement this pathway. All membrane-localized enzymes are coloured dark green in the image. First, dihydroxyacetone phosphate (or glycerone phosphate) from glycolysis is used by the cytosolic enzyme glycerol-3-phosphate dehydrogenase [NAD(+)] to synthesize sn-glycerol 3-phosphate. Second, the mitochondrial outer membrane enzyme glycerol-3-phosphate acyltransferase esterifies an acyl-group to the sn-1 position of sn-glycerol 3-phosphate to form 1-acyl-sn-glycerol 3-phosphate (lysophosphatidic acid or LPA). Third, the enzyme 1-acyl-sn-glycerol-3-phosphate acyltransferase converts LPA into phosphatidic acid (PA or 1,2-diacyl-sn-glycerol 3-phosphate) by esterifying an acyl-group to the sn-2 position of the glycerol backbone. PA is then transferred to the inner mitochondrial membrane to continue cardiolipin synthesis. Fourth, magnesium-dependent phosphatidate cytidylyltransferase catalyzes the conversion of PA into CDP-diacylglycerol. Fifth, CDP-diacylglycerol--glycerol-3-phosphate 3-phosphatidyltransferase synthesizes phosphatidylglycerophosphate (PGP). Sixth, phosphatidylglycerophosphatase and protein-tyrosine phosphatase dephosphorylates PGP to form phosphatidylglycerol (PG). Last, cardiolipin synthase catalyzes the synthesis of cardiolipin by transferring a phosphatidyl group from a second CDP-diacylglycerol to PG. It requires a divalent metal cation cofactor. Newly synthesized cardiolipins undergo remodeling, a process carried out by the enzyme tafazzin. A mutated tafazzin gene disrupts this post-synthetic remodeling and causes Barth syndrome (BTHS), an X-linked human disease (PMID: 16973164). BTHS patients seem to lack acyl specificity and consequently, many potential cardiolipin species can exist (PMID: 16226238).

Proteins:
Phosphatidate cytidylyltransferase 2 (CDS2, O95674); Cardiolipin synthase (CRLS1, Q9UJA2); CDP-diacylglycerol--glycerol-3-phosphate 3-phosphatidyltransferase, mitochondrial (PGS1, Q32NB8); Glycerol-3-phosphate acyltransferase 1, mitochondrial (GPAM, Q9HCL2); Glycerol-3-phosphate dehydrogenase [NAD(+)], cytoplasmic (GPD1, P21695); Phosphatidylglycerophosphatase and protein-tyrosine phosphatase 1 (PTPMT1, Q8WUK0); 1-acyl-sn-glycerol-3-phosphate acyltransferase epsilon (AGPAT5, Q9NUQ2)

Metabolites:
Anteisopentacosanoyl-CoA; CDP-DG(i-13:0/a-25:0); CDP-DG(i-15:0/i-21:0); CL(i-13:0/a-25:0/i-15:0/i-21:0); Coenzyme A; Cytidine monophosphate; Cytidine triphosphate; Dihydroxyacetone phosphate; Glycerol 3-phosphate; Hydrogen Ion; Isotridecanoyl-CoA; LPA(i-13:0/0:0); NAD; NADH; PA(i-13:0/a-25:0); PG(i-13:0/a-25:0); PGP(i-13:0/a-25:0); Phosphate; Pyrophosphate; Water

Steps:
1. NADH + Dihydroxyacetone phosphate + Hydrogen Ion => NAD + Glycerol 3-phosphate; catalysed by Glycerol-3-phosphate dehydrogenase [NAD(+)], cytoplasmic (GPD1)
2. Isotridecanoyl-CoA + Glycerol 3-phosphate => Coenzyme A + LPA(i-13:0/0:0); catalysed by Glycerol-3-phosphate acyltransferase 1, mitochondrial (GPAM)
3. LPA(i-13:0/0:0) + Anteisopentacosanoyl-CoA => Coenzyme A + PA(i-13:0/a-25:0); catalysed by 1-acyl-sn-glycerol-3-phosphate acyltransferase epsilon (AGPAT5)
4. Cytidine triphosphate + PA(i-13:0/a-25:0) => CDP-DG(i-13:0/a-25:0) + Pyrophosphate; catalysed by Phosphatidate cytidylyltransferase 2 (CDS2); EC 2.7.7.41
5. CDP-DG(i-13:0/a-25:0) + Glycerol 3-phosphate => Cytidine monophosphate + PGP(i-13:0/a-25:0); catalysed by CDP-diacylglycerol--glycerol-3-phosphate 3-phosphatidyltransferase, mitochondrial (PGS1); EC 2.7.8.5
6. Water + PGP(i-13:0/a-25:0) => PG(i-13:0/a-25:0) + Phosphate; catalysed by Phosphatidylglycerophosphatase and protein-tyrosine phosphatase 1 (PTPMT1)
7. CDP-DG(i-15:0/i-21:0) + PG(i-13:0/a-25:0) => Cytidine monophosphate + CL(i-13:0/a-25:0/i-15:0/i-21:0); catalysed by Cardiolipin synthase (CRLS1)

Linked pathways:
Glycolysis via Dihydroxyacetone phosphate

References:
PMID 16678169, PMID 21173190, PMID 22409430, PMID 18238778, PMID 16460752, PMID 24549054, PMID 7772607, PMID 14702039, PMID 17974005